D-Amino acid metabolism - Haloplanus rubicundus CBA1113
KEGG pathway haj00470
Organism: Haloplanus rubicundus CBA1113 (Prokaryotes > Archaea > Methanobacteriota > Haloplanus)
Derived from the reference map by orthology, which does not show that the pathway is active here.
Class: Metabolism > Metabolism of other amino acids

Reactions:
  D-Glutamine => D-Glutamate. D-Glutamine + H2O <=> D-Glutamate + Ammonia (R01579, EC 3.5.1.2). Catalysed by phosphoribosylformylglycinamidine synthase subunit PurQ / glutaminase: purQ (DU500_05130).
  D-Glutamate => N-Acetyl-D-glutamate. D-Glutamate + Acetyl-CoA <=> N-Acetyl-D-glutamate + CoA (R13096, EC 2.3.1.-). Catalysed by D-glutamate N-acetyltransferase: DU500_00615.
  N-Acetyl-D-glutamate <=> N-Acetyl-L-glutamate (R13097, EC 5.1.1.25). Catalysed by L-Ala-D/L-Glu epimerase / N-acetyl-D-glutamate racemase: DU500_00620.
  LL-2,6-Diaminoheptanedioate <=> meso-2,6-Diaminoheptanedioate (R02735, EC 5.1.1.7). Catalysed by diaminopimelate epimerase: dapF (DU500_12060).
  meso-2,6-Diaminoheptanedioate => L-Lysine. meso-2,6-Diaminoheptanedioate <=> L-Lysine + CO2 (R00451, EC 4.1.1.20). Catalysed by diaminopimelate decarboxylase: lysA (DU500_12055).
